N-glycan metabolism in Homo sapiens
Subsystem of Model Exported from COBRA Toolbox (Bhagyasri20/Bhagya-sri_projects), a genome-scale metabolic model of Homo sapiens. It holds 6 reactions and 6 genes.

reaction | equation | compartment | EC | gene rule | PMID
(2E, 6E)-Farnesyl Diphosphate Synthase | Diphosphate + Trans,Trans,Cis-Geranylgeranyl Diphosphate <=> Farnesyl Diphosphate + Dimethylallyl Diphosphate | cytoplasm | 2.5.1.10 | GGPS1 or FDPS | 9741684, 9054372
HMR 7255 | 20 H+ + Dehydrodolichol Diphosphate, Human Liver Homolog => Dolichol Diphosphate, Human Liver Homolog | cytoplasm | - | - | -
Dolichyl-Diphosphate Phosphohydrolase | H2O + 0.1 Dolichol Diphosphate, Human Liver Homolog => H+ + Orthophosphate + 0.1 Dolichyl Phosphate | cytoplasm | 3.6.1.43 | DOLPP1 | -
UDPglucose:Dolichyl-Phosphate Beta-D-Glucosyltransferase | 0.1 Dolichyl Phosphate + Uridine-5'-Diphosphate-Glucose => 0.1 Dolichyl Beta-D-Glucosyl Phosphate, Human Liver Homolog + Uridine Diphosphate | endoplasmic_reticulum | 2.4.1.117 | ALG5 | -
HMR 7328 | Uridine-5'-Diphosphate-N-Acetyl-Alpha-D-Glucosamine + ((N-Acetyl-D-Glucosaminyl)5-(Alpha-D-Mannosyl)2-Beta-D-Mannosyl-Diacetylchitobiosyl)-L-Asparagine (Protein) => H+ + Uridine Diphosphate + (GlcNAc)6 (Man)3 (Asn)1 | Golgi | 2.4.1.155 | MGAT5 | -
Alpha-1, 6-Mannosyl-Glycoprotein 4-Beta-N-Acetylglucosaminyltransferase | Uridine-5'-Diphosphate-N-Acetyl-Alpha-D-Glucosamine + (GlcNAc)6 (Man)3 (Asn)1 => H+ + Uridine Diphosphate + (GlcNAc)7 (Man)3 (Asn)1 | Golgi | 2.4.1.201 | MGAT4C | 10570912

Genes: GGPS1, FDPS, DOLPP1, ALG5, MGAT5, MGAT4C